Tropane, piperidine and pyridine alkaloid biosynthesis in Polynucleobacter necessarius subsp. necessarius (strain STIR1)
Subsystem of Path2Models BMID000000140517, a genome-scale metabolic model of Polynucleobacter necessarius subsp. necessarius (strain STIR1). It holds 2 reactions and 2 genes.
The model assigns no subsystems; reactions are grouped by the KEGG pathway of their KEGG reaction, so a group may be only a fragment of its pathway. Arrows are two-way because the pipeline did not curate directions.

1. L-Phenylalanine:2-oxoglutarate aminotransferase (MNXR32168_i), EC 2.6.1.1, 2.6.1.24, 2.6.1.42, 2.6.1.5, 2.6.1.57, 2.6.1.58, 2.6.1.60, 2.6.1.7, 2.6.1.9
   2-oxoglutarate + L-phenylalanine <=> keto-phenylpyruvate + L-glutamate  (intracellular)
   Genes: Pnec_0466 or Pnec_1312

2. L-phenylalanine:pyruvate aminotransferase (MNXR8072_i), EC 2.6.1.58
   pyruvate + L-phenylalanine <=> keto-phenylpyruvate + L-alanine zwitterion  (intracellular)
   Genes: Pnec_0466 or Pnec_1312